EMBL GEMs Paludibacter jiangxiensis NM7: Fatty acid activation
Organism: Paludibacter jiangxiensis NM7
4 reactions and 2 genes.
The model file names no subsystems; reactions are grouped by the subsystem or pathway that their identifiers have in BiGG, VMH, KEGG or MetaCyc, so a group may be only a fragment of its pathway.

1. Fatty acid  CoA ligase  hexadecanoate, EC 6.2.1.3
   ATP + CoA + Hexadecanoate (n-C16:0) → AMP + Palmitoyl-CoA (n-C16:0CoA) + Diphosphate  (cytosol)
   Genes: WP_068700996.1 or WP_068706074.1

2. Fatty acid  CoA ligase  hexadecenoate
   ATP + CoA + Hexadecenoate (n-C16:1) → AMP + Hexadecenoyl-CoA (n-C16:1CoA) + Diphosphate  (cytosol)
   Genes: WP_068700996.1 or WP_068706074.1

3. Fatty acid  CoA ligase  octadecanoate, EC 6.2.1.3
   ATP + CoA + Octadecanoate (n-C18:0) → AMP + Diphosphate + Stearoyl-CoA (n-C18:0CoA)  (cytosol)
   Genes: WP_068700996.1

4. Fatty acid  CoA ligase  octadecenoate
   ATP + CoA + Octadecenoate (n-C18:1) → AMP + Octadecenoyl-CoA (n-C18:1CoA) + Diphosphate  (cytosol)
   Genes: WP_068700996.1 or WP_068706074.1